Transport in Escherichia coli str. K-12 substr. MG1655 (part 7 of 50)
Subsystem of results_no_weight_file (opencobra/cobratoolbox), a genome-scale metabolic model of Escherichia coli str. K-12 substr. MG1655. It holds 14343 reactions.
The model file names no subsystems; reactions are grouped by the subsystem or pathway that their identifiers have in BiGG, VMH, KEGG or MetaCyc, so a group may be only a fragment of its pathway.

- Scopolin [extracellular space] <-> Scopolin [cytosol]. Transport of-C01527 ([c] to[e]), no gene assigned.
- Scopolin [periplasm] <-> Scopolin [cytosol]. Transport of-C01527 ([c] to[p]), no gene assigned.
- Selenium [extracellular space] <-> Selenium [cytosol]. Transport of-C01529 ([c] to[e]), no gene assigned.
- Selenium [periplasm] <-> Selenium [cytosol]. Transport of-C01529 ([c] to[p]), no gene assigned.
- Syringin [extracellular space] <-> Syringin [cytosol]. Transport of-C01533 ([c] to[e]), no gene assigned.
- Syringin [periplasm] <-> Syringin [cytosol]. Transport of-C01533 ([c] to[p]), no gene assigned.
- Urethane [extracellular space] <-> Urethane [cytosol]. Transport of-C01537 ([c] to[e]), no gene assigned.
- Urethane [periplasm] <-> Urethane [cytosol]. Transport of-C01537 ([c] to[p]), no gene assigned.
- Viomycin [extracellular space] <-> Viomycin [cytosol]. Transport of-C01540 ([c] to[e]), no gene assigned.
- Viomycin [periplasm] <-> Viomycin [cytosol]. Transport of-C01540 ([c] to[p]), no gene assigned.
- o-Cresol [extracellular space] <-> o-Cresol [cytosol]. Transport of-C01542 ([c] to[e]), no gene assigned.
- o-Cresol [periplasm] <-> o-Cresol [cytosol]. Transport of-C01542 ([c] to[p]), no gene assigned.
- 1-Octanal [extracellular space] <-> 1-Octanal [cytosol]. Transport of-C01545 ([c] to[e]), no gene assigned.
- 1-Octanal [periplasm] <-> 1-Octanal [cytosol]. Transport of-C01545 ([c] to[p]), no gene assigned.
- 2-Furoate [extracellular space] <-> 2-Furoate [cytosol]. Transport of-C01546 ([c] to[e]), no gene assigned.
- 2-Furoate [periplasm] <-> 2-Furoate [cytosol]. Transport of-C01546 ([c] to[p]), no gene assigned.
- ADP-aldose [extracellular space] <-> ADP-aldose [cytosol]. Transport of-C01547 ([c] to[e]), no gene assigned.
- ADP-aldose [periplasm] <-> ADP-aldose [cytosol]. Transport of-C01547 ([c] to[p]), no gene assigned.
- Ethyne [extracellular space] <-> Ethyne [cytosol]. Transport of-C01548 ([c] to[e]), no gene assigned.
- Ethyne [periplasm] <-> Ethyne [cytosol]. Transport of-C01548 ([c] to[p]), no gene assigned.
- Agaritine [extracellular space] <-> Agaritine [cytosol]. Transport of-C01550 ([c] to[e]), no gene assigned.
- Agaritine [periplasm] <-> Agaritine [cytosol]. Transport of-C01550 ([c] to[p]), no gene assigned.
- Bergapten [extracellular space] <-> Bergapten [cytosol]. Transport of-C01557 ([c] to[e]), no gene assigned.
- Bergapten [periplasm] <-> Bergapten [cytosol]. Transport of-C01557 ([c] to[p]), no gene assigned.
- Calycosin [extracellular space] <-> Calycosin [cytosol]. Transport of-C01562 ([c] to[e]), no gene assigned.
- Calycosin [periplasm] <-> Calycosin [cytosol]. Transport of-C01562 ([c] to[p]), no gene assigned.
- Cetraxate [extracellular space] <-> Cetraxate [cytosol]. Transport of-C01564 ([c] to[e]), no gene assigned.
- Cetraxate [periplasm] <-> Cetraxate [cytosol]. Transport of-C01564 ([c] to[p]), no gene assigned.
- Cyanamide [extracellular space] <-> Cyanamide [cytosol]. Transport of-C01566 ([c] to[e]), no gene assigned.
- Cyanamide [periplasm] <-> Cyanamide [cytosol]. Transport of-C01566 ([c] to[p]), no gene assigned.
- D-Apiitol [extracellular space] <-> D-Apiitol [cytosol]. Transport of-C01569 ([c] to[e]), no gene assigned.
- D-Apiitol [periplasm] <-> D-Apiitol [cytosol]. Transport of-C01569 ([c] to[p]), no gene assigned.
- Digallate [extracellular space] <-> Digallate [cytosol]. Transport of-C01572 ([c] to[e]), no gene assigned.
- Digallate [periplasm] <-> Digallate [cytosol]. Transport of-C01572 ([c] to[p]), no gene assigned.
- Diphthine [extracellular space] <-> Diphthine [cytosol]. Transport of-C01573 ([c] to[e]), no gene assigned.
- Diphthine [periplasm] <-> Diphthine [cytosol]. Transport of-C01573 ([c] to[p]), no gene assigned.
- Ephedrine [extracellular space] <-> Ephedrine [cytosol]. Transport of-C01575 ([c] to[e]), no gene assigned.
- Ephedrine [periplasm] <-> Ephedrine [cytosol]. Transport of-C01575 ([c] to[p]), no gene assigned.
- Flavonoid [extracellular space] <-> Flavonoid [cytosol]. Transport of-C01579 ([c] to[e]), no gene assigned.
- Flavonoid [periplasm] <-> Flavonoid [cytosol]. Transport of-C01579 ([c] to[p]), no gene assigned.
- GDPhexose [extracellular space] <-> GDPhexose [cytosol]. Transport of-C01581 ([c] to[e]), no gene assigned.
- GDPhexose [periplasm] <-> GDPhexose [cytosol]. Transport of-C01581 ([c] to[p]), no gene assigned.
- Hippurate [extracellular space] <-> Hippurate [cytosol]. Transport of-C01586 ([c] to[e]), no gene assigned.
- Hippurate [periplasm] <-> Hippurate [cytosol]. Transport of-C01586 ([c] to[p]), no gene assigned.
- Imidazole [extracellular space] <-> Imidazole [cytosol]. Transport of-C01589 ([c] to[e]), no gene assigned.
- Imidazole [periplasm] <-> Imidazole [cytosol]. Transport of-C01589 ([c] to[p]), no gene assigned.
- Kievitone [extracellular space] <-> Kievitone [cytosol]. Transport of-C01590 ([c] to[e]), no gene assigned.
- Kievitone [periplasm] <-> Kievitone [cytosol]. Transport of-C01590 ([c] to[p]), no gene assigned.
- Licodione [extracellular space] <-> Licodione [cytosol]. Transport of-C01592 ([c] to[e]), no gene assigned.
- Licodione [periplasm] <-> Licodione [cytosol]. Transport of-C01592 ([c] to[p]), no gene assigned.
- Limonoate [extracellular space] <-> Limonoate [cytosol]. Transport of-C01593 ([c] to[e]), no gene assigned.
- Limonoate [periplasm] <-> Limonoate [cytosol]. Transport of-C01593 ([c] to[p]), no gene assigned.
- Linamarin [extracellular space] <-> Linamarin [cytosol]. Transport of-C01594 ([c] to[e]), no gene assigned.
- Linamarin [periplasm] <-> Linamarin [cytosol]. Transport of-C01594 ([c] to[p]), no gene assigned.
- Linoleate [extracellular space] <-> Linoleate [cytosol]. Transport of-C01595 ([c] to[e]), no gene assigned.
- Linoleate [periplasm] <-> Linoleate [cytosol]. Transport of-C01595 ([c] to[p]), no gene assigned.
- Maleamate [extracellular space] <-> Maleamate [cytosol]. Transport of-C01596 ([c] to[e]), no gene assigned.
- Maleamate [periplasm] <-> Maleamate [cytosol]. Transport of-C01596 ([c] to[p]), no gene assigned.
- NDP-aldose [extracellular space] <-> NDP-aldose [cytosol]. Transport of-C01599 ([c] to[e]), no gene assigned.
- NDP-aldose [periplasm] <-> NDP-aldose [cytosol]. Transport of-C01599 ([c] to[p]), no gene assigned.
- NDP-hexose [extracellular space] <-> NDP-hexose [cytosol]. Transport of-C01600 ([c] to[e]), no gene assigned.
- NDP-hexose [periplasm] <-> NDP-hexose [cytosol]. Transport of-C01600 ([c] to[p]), no gene assigned.
- Phthalate [extracellular space] <-> Phthalate [cytosol]. Transport of-C01606 ([c] to[e]), no gene assigned.
- Phthalate [periplasm] <-> Phthalate [cytosol]. Transport of-C01606 ([c] to[p]), no gene assigned.
- Phytanate [extracellular space] <-> Phytanate [cytosol]. Transport of-C01607 ([c] to[e]), no gene assigned.
- Phytanate [periplasm] <-> Phytanate [cytosol]. Transport of-C01607 ([c] to[p]), no gene assigned.
- Protamine [extracellular space] <-> Protamine [cytosol]. Transport of-C01609 ([c] to[e]), no gene assigned.
- Protamine [periplasm] <-> Protamine [cytosol]. Transport of-C01609 ([c] to[p]), no gene assigned.
- Puromycin [extracellular space] <-> Puromycin [cytosol]. Transport of-C01610 ([c] to[e]), no gene assigned.
- Puromycin [periplasm] <-> Puromycin [cytosol]. Transport of-C01610 ([c] to[p]), no gene assigned.
- Secondary alcohol [extracellular space] <-> Secondary alcohol [cytosol]. Transport of-C01612 ([c] to[e]), no gene assigned.
- Secondary alcohol [periplasm] <-> Secondary alcohol [cytosol]. Transport of-C01612 ([c] to[p]), no gene assigned.
- Stachyose [extracellular space] <-> Stachyose [cytosol]. Transport of-C01613 ([c] to[e]), no gene assigned.
- Stachyose [periplasm] <-> Stachyose [cytosol]. Transport of-C01613 ([c] to[p]), no gene assigned.
- Sulfamate [extracellular space] <-> Sulfamate [cytosol]. Transport of-C01614 ([c] to[e]), no gene assigned.
- Sulfamate [periplasm] <-> Sulfamate [cytosol]. Transport of-C01614 ([c] to[p]), no gene assigned.
- Tauropine [extracellular space] <-> Tauropine [cytosol]. Transport of-C01616 ([c] to[e]), no gene assigned.
- Tauropine [periplasm] <-> Tauropine [cytosol]. Transport of-C01616 ([c] to[p]), no gene assigned.
- Taxifolin [extracellular space] <-> Taxifolin [cytosol]. Transport of-C01617 ([c] to[e]), no gene assigned.
- Taxifolin [periplasm] <-> Taxifolin [cytosol]. Transport of-C01617 ([c] to[p]), no gene assigned.
- Testolate [extracellular space] <-> Testolate [cytosol]. Transport of-C01618 ([c] to[e]), no gene assigned.
- Testolate [periplasm] <-> Testolate [cytosol]. Transport of-C01618 ([c] to[p]), no gene assigned.
- UDP-apiose [extracellular space] <-> UDP-apiose [cytosol]. Transport of-C01623 ([c] to[e]), no gene assigned.
- UDP-apiose [periplasm] <-> UDP-apiose [cytosol]. Transport of-C01623 ([c] to[p]), no gene assigned.
- Vermelone [extracellular space] <-> Vermelone [cytosol]. Transport of-C01624 ([c] to[e]), no gene assigned.
- Vermelone [periplasm] <-> Vermelone [cytosol]. Transport of-C01624 ([c] to[p]), no gene assigned.
- Vicianose [extracellular space] <-> Vicianose [cytosol]. Transport of-C01625 ([c] to[e]), no gene assigned.
- Vicianose [periplasm] <-> Vicianose [cytosol]. Transport of-C01625 ([c] to[p]), no gene assigned.
- Vindoline [extracellular space] <-> Vindoline [cytosol]. Transport of-C01626 ([c] to[e]), no gene assigned.
- Vindoline [periplasm] <-> Vindoline [cytosol]. Transport of-C01626 ([c] to[p]), no gene assigned.
- Vitamin K [extracellular space] <-> Vitamin K [cytosol]. Transport of-C01628 ([c] to[e]), no gene assigned.
- Vitamin K [periplasm] <-> Vitamin K [cytosol]. Transport of-C01628 ([c] to[p]), no gene assigned.
- Wax ester [extracellular space] <-> Wax ester [cytosol]. Transport of-C01629 ([c] to[e]), no gene assigned.
- Wax ester [periplasm] <-> Wax ester [cytosol]. Transport of-C01629 ([c] to[p]), no gene assigned.
- 3-Oxo acid [extracellular space] <-> 3-Oxo acid [cytosol]. Transport of-C01656 ([c] to[e]), no gene assigned.
- 3-Oxo acid [periplasm] <-> 3-Oxo acid [cytosol]. Transport of-C01656 ([c] to[p]), no gene assigned.
- Acrylamide [extracellular space] <-> Acrylamide [cytosol]. Transport of-C01659 ([c] to[e]), no gene assigned.
- Acrylamide [periplasm] <-> Acrylamide [cytosol]. Transport of-C01659 ([c] to[p]), no gene assigned.
- Alkylamine [extracellular space] <-> Alkylamine [cytosol]. Transport of-C01664 ([c] to[e]), no gene assigned.
- Alkylamine [periplasm] <-> Alkylamine [cytosol]. Transport of-C01664 ([c] to[p]), no gene assigned.
- Bacitracin [extracellular space] <-> Bacitracin [cytosol]. Transport of-C01667 ([c] to[e]), no gene assigned.
- Bacitracin [periplasm] <-> Bacitracin [cytosol]. Transport of-C01667 ([c] to[p]), no gene assigned.
- Chitobiose [extracellular space] <-> Chitobiose [cytosol]. Transport of-C01674 ([c] to[e]), no gene assigned.
- Chitobiose [periplasm] <-> Chitobiose [cytosol]. Transport of-C01674 ([c] to[p]), no gene assigned.
- Coformycin [extracellular space] <-> Coformycin [cytosol]. Transport of-C01677 ([c] to[e]), no gene assigned.
- Coformycin [periplasm] <-> Coformycin [cytosol]. Transport of-C01677 ([c] to[p]), no gene assigned.
- Cysteamine [extracellular space] <-> Cysteamine [cytosol]. Transport of-C01678 ([c] to[e]), no gene assigned.
- Cysteamine [periplasm] <-> Cysteamine [cytosol]. Transport of-C01678 ([c] to[p]), no gene assigned.
- D-Fuconate [extracellular space] <-> D-Fuconate [cytosol]. Transport of-C01680 ([c] to[e]), no gene assigned.
- D-Fuconate [periplasm] <-> D-Fuconate [cytosol]. Transport of-C01680 ([c] to[p]), no gene assigned.
- D-Nopaline [extracellular space] <-> D-Nopaline [cytosol]. Transport of-C01682 ([c] to[e]), no gene assigned.
- D-Nopaline [periplasm] <-> D-Nopaline [cytosol]. Transport of-C01682 ([c] to[p]), no gene assigned.
- D-Ribonate [extracellular space] <-> D-Ribonate [cytosol]. Transport of-C01685 ([c] to[e]), no gene assigned.
- D-Ribonate [periplasm] <-> D-Ribonate [cytosol]. Transport of-C01685 ([c] to[p]), no gene assigned.
- L-Dopachrome [extracellular space] <-> L-Dopachrome [cytosol]. Transport of-C01693 ([c] to[e]), no gene assigned.
- L-Dopachrome [periplasm] <-> L-Dopachrome [cytosol]. Transport of-C01693 ([c] to[p]), no gene assigned.
- Ergosterol [extracellular space] <-> Ergosterol [cytosol]. Transport of-C01694 ([c] to[e]), no gene assigned.
- Ergosterol [periplasm] <-> Ergosterol [cytosol]. Transport of-C01694 ([c] to[p]), no gene assigned.
- Galactogen [extracellular space] <-> Galactogen [cytosol]. Transport of-C01698 ([c] to[e]), no gene assigned.
- Galactogen [periplasm] <-> Galactogen [cytosol]. Transport of-C01698 ([c] to[p]), no gene assigned.
- Gibberellin [extracellular space] <-> Gibberellin [cytosol]. Transport of-C01699 ([c] to[e]), no gene assigned.
- Gibberellin [periplasm] <-> Gibberellin [cytosol]. Transport of-C01699 ([c] to[p]), no gene assigned.
- Glyceollin [extracellular space] <-> Glyceollin [cytosol]. Transport of-C01701 ([c] to[e]), no gene assigned.
- Glyceollin [periplasm] <-> Glyceollin [cytosol]. Transport of-C01701 ([c] to[p]), no gene assigned.
- Glycogenin [extracellular space] <-> Glycogenin [cytosol]. Transport of-C01702 ([c] to[e]), no gene assigned.
- Glycogenin [periplasm] <-> Glycogenin [cytosol]. Transport of-C01702 ([c] to[p]), no gene assigned.
- Hemoglobin [extracellular space] <-> Hemoglobin [cytosol]. Transport of-C01708 ([c] to[e]), no gene assigned.
- Hemoglobin [periplasm] <-> Hemoglobin [cytosol]. Transport of-C01708 ([c] to[p]), no gene assigned.
- Hesperetin [extracellular space] <-> Hesperetin [cytosol]. Transport of-C01709 ([c] to[e]), no gene assigned.
- Hesperetin [periplasm] <-> Hesperetin [cytosol]. Transport of-C01709 ([c] to[p]), no gene assigned.
- Indan-1-ol [extracellular space] <-> Indan-1-ol [cytosol]. Transport of-C01710 ([c] to[e]), no gene assigned.
- Indan-1-ol [periplasm] <-> Indan-1-ol [cytosol]. Transport of-C01710 ([c] to[p]), no gene assigned.
- Inulobiose [extracellular space] <-> Inulobiose [cytosol]. Transport of-C01711 ([c] to[e]), no gene assigned.
- Inulobiose [periplasm] <-> Inulobiose [cytosol]. Transport of-C01711 ([c] to[p]), no gene assigned.
- Isovitexin [extracellular space] <-> Isovitexin [cytosol]. Transport of-C01714 ([c] to[e]), no gene assigned.
- Isovitexin [periplasm] <-> Isovitexin [cytosol]. Transport of-C01714 ([c] to[p]), no gene assigned.
- Kynurenate [extracellular space] <-> Kynurenate [cytosol]. Transport of-C01717 ([c] to[e]), no gene assigned.
- Kynurenate [periplasm] <-> Kynurenate [cytosol]. Transport of-C01717 ([c] to[p]), no gene assigned.
- L-Fructose [extracellular space] <-> L-Fructose [cytosol]. Transport of-C01719 ([c] to[e]), no gene assigned.
- L-Fructose [periplasm] <-> L-Fructose [cytosol]. Transport of-C01719 ([c] to[p]), no gene assigned.
- L-Fuconate [extracellular space] <-> L-Fuconate [cytosol]. Transport of-C01720 ([c] to[e]), no gene assigned.
- L-Fuconate [periplasm] <-> L-Fuconate [cytosol]. Transport of-C01720 ([c] to[p]), no gene assigned.
- L-Fuculose [extracellular space] <-> L-Fuculose [cytosol]. Transport of-C01721 ([c] to[e]), no gene assigned.
- L-Fuculose [periplasm] <-> L-Fuculose [cytosol]. Transport of-C01721 ([c] to[p]), no gene assigned.
- D-Gulitol [extracellular space] <-> D-Gulitol [cytosol]. Transport of-C01722 ([c] to[e]), no gene assigned.
- D-Gulitol [periplasm] <-> D-Gulitol [cytosol]. Transport of-C01722 ([c] to[p]), no gene assigned.
- D-Lombricine [extracellular space] <-> D-Lombricine [cytosol]. Transport of-C01726 ([c] to[e]), no gene assigned.
- D-Lombricine [periplasm] <-> D-Lombricine [cytosol]. Transport of-C01726 ([c] to[p]), no gene assigned.
- Lumichrome [extracellular space] <-> Lumichrome [cytosol]. Transport of-C01727 ([c] to[e]), no gene assigned.
- Lumichrome [periplasm] <-> Lumichrome [cytosol]. Transport of-C01727 ([c] to[p]), no gene assigned.
- Mesaconate [extracellular space] <-> Mesaconate [cytosol]. Transport of-C01732 ([c] to[e]), no gene assigned.
- Mesaconate [periplasm] <-> Mesaconate [cytosol]. Transport of-C01732 ([c] to[p]), no gene assigned.
- Morphinone [extracellular space] <-> Morphinone [cytosol]. Transport of-C01735 ([c] to[e]), no gene assigned.
- Morphinone [periplasm] <-> Morphinone [cytosol]. Transport of-C01735 ([c] to[p]), no gene assigned.
- Neomycin B [extracellular space] <-> Neomycin B [cytosol]. Transport of-C01737 ([c] to[e]), no gene assigned.
- Neomycin B [periplasm] <-> Neomycin B [cytosol]. Transport of-C01737 ([c] to[p]), no gene assigned.
- Nocardicin E [extracellular space] <-> Nocardicin E [cytosol]. Transport of-C01739 ([c] to[e]), no gene assigned.
- Nocardicin E [periplasm] <-> Nocardicin E [cytosol]. Transport of-C01739 ([c] to[p]), no gene assigned.
- Palatinose [extracellular space] <-> Palatinose [cytosol]. Transport of-C01742 ([c] to[e]), no gene assigned.
- Palatinose [periplasm] <-> Palatinose [cytosol]. Transport of-C01742 ([c] to[p]), no gene assigned.
- Paromamine [extracellular space] <-> Paromamine [cytosol]. Transport of-C01743 ([c] to[e]), no gene assigned.
- Paromamine [periplasm] <-> Paromamine [cytosol]. Transport of-C01743 ([c] to[p]), no gene assigned.
- Phloretate [extracellular space] <-> Phloretate [cytosol]. Transport of-C01744 ([c] to[e]), no gene assigned.
- Phloretate [periplasm] <-> Phloretate [cytosol]. Transport of-C01744 ([c] to[p]), no gene assigned.
- Pinosylvin [extracellular space] <-> Pinosylvin [cytosol]. Transport of-C01745 ([c] to[e]), no gene assigned.
- Pinosylvin [periplasm] <-> Pinosylvin [cytosol]. Transport of-C01745 ([c] to[p]), no gene assigned.
- Piperidine [extracellular space] <-> Piperidine [cytosol]. Transport of-C01746 ([c] to[e]), no gene assigned.
- Piperidine [periplasm] <-> Piperidine [cytosol]. Transport of-C01746 ([c] to[p]), no gene assigned.
- Psychosine(1+); Galactosylsphingosine [extracellular space] <-> Psychosine(1+); Galactosylsphingosine [cytosol]. Transport of-C01747 ([c] to[e]), no gene assigned.
- Psychosine(1+); Galactosylsphingosine [periplasm] <-> Psychosine(1+); Galactosylsphingosine [cytosol]. Transport of-C01747 ([c] to[p]), no gene assigned.
- Quercitrin [extracellular space] <-> Quercitrin [cytosol]. Transport of-C01750 ([c] to[e]), no gene assigned.
- Quercitrin [periplasm] <-> Quercitrin [cytosol]. Transport of-C01750 ([c] to[p]), no gene assigned.
- Resorcin [extracellular space] <-> Resorcin [cytosol]. Transport of-C01751 ([c] to[e]), no gene assigned.
- Resorcin [periplasm] <-> Resorcin [cytosol]. Transport of-C01751 ([c] to[p]), no gene assigned.
- Scopoletin [extracellular space] <-> Scopoletin [cytosol]. Transport of-C01752 ([c] to[e]), no gene assigned.
- Scopoletin [periplasm] <-> Scopoletin [cytosol]. Transport of-C01752 ([c] to[p]), no gene assigned.
- Sitosterol [extracellular space] <-> Sitosterol [cytosol]. Transport of-C01753 ([c] to[e]), no gene assigned.
- Sitosterol [periplasm] <-> Sitosterol [cytosol]. Transport of-C01753 ([c] to[p]), no gene assigned.
- Thiopurine [extracellular space] <-> Thiopurine [cytosol]. Transport of-C01756 ([c] to[e]), no gene assigned.
- Thiopurine [periplasm] <-> Thiopurine [cytosol]. Transport of-C01756 ([c] to[p]), no gene assigned.
- Triacetate [extracellular space] <-> Triacetate [cytosol]. Transport of-C01757 ([c] to[e]), no gene assigned.
- Triacetate [periplasm] <-> Triacetate [cytosol]. Transport of-C01757 ([c] to[p]), no gene assigned.
- Vistamycin [extracellular space] <-> Vistamycin [cytosol]. Transport of-C01759 ([c] to[e]), no gene assigned.
- Vistamycin [periplasm] <-> Vistamycin [cytosol]. Transport of-C01759 ([c] to[p]), no gene assigned.
- Vomifoliol [extracellular space] <-> Vomifoliol [cytosol]. Transport of-C01760 ([c] to[e]), no gene assigned.
- Vomifoliol [periplasm] <-> Vomifoliol [cytosol]. Transport of-C01760 ([c] to[p]), no gene assigned.
- Vomilenine [extracellular space] <-> Vomilenine [cytosol]. Transport of-C01761 ([c] to[e]), no gene assigned.
- Vomilenine [periplasm] <-> Vomilenine [cytosol]. Transport of-C01761 ([c] to[p]), no gene assigned.
- tRNA UpsiC [extracellular space] <-> tRNA UpsiC [cytosol]. Transport of-C01764 ([c] to[e]), no gene assigned.
- tRNA UpsiC [periplasm] <-> tRNA UpsiC [cytosol]. Transport of-C01764 ([c] to[p]), no gene assigned.
- d-Borneol [extracellular space] <-> d-Borneol [cytosol]. Transport of-C01765 ([c] to[e]), no gene assigned.
- d-Borneol [periplasm] <-> d-Borneol [cytosol]. Transport of-C01765 ([c] to[p]), no gene assigned.
- (-)-Borneol [extracellular space] <-> (-)-Borneol [cytosol]. Transport of-C01766 ([c] to[e]), no gene assigned.
- (-)-Borneol [periplasm] <-> (-)-Borneol [cytosol]. Transport of-C01766 ([c] to[p]), no gene assigned.
- Carvol [extracellular space] <-> Carvol [cytosol]. Transport of-C01767 ([c] to[e]), no gene assigned.
- Carvol [periplasm] <-> Carvol [cytosol]. Transport of-C01767 ([c] to[p]), no gene assigned.
- Alginate [extracellular space] <-> Alginate [cytosol]. Transport of-C01768 ([c] to[e]), no gene assigned.
- Alginate [periplasm] <-> Alginate [cytosol]. Transport of-C01768 ([c] to[p]), no gene assigned.
- ACTN [extracellular space] <-> ACTN [cytosol]. Transport of-C01769 ([c] to[e]), no gene assigned.
- ACTN [periplasm] <-> ACTN [cytosol]. Transport of-C01769 ([c] to[p]), no gene assigned.
- 1,4-Lactone [extracellular space] <-> 1,4-Lactone [cytosol]. Transport of-C01770 ([c] to[e]), no gene assigned.
- 1,4-Lactone [periplasm] <-> 1,4-Lactone [cytosol]. Transport of-C01770 ([c] to[p]), no gene assigned.
- 2-Butenoate [extracellular space] <-> 2-Butenoate [cytosol]. Transport of-C01771 ([c] to[e]), no gene assigned.
- 2-Butenoate [periplasm] <-> 2-Butenoate [cytosol]. Transport of-C01771 ([c] to[p]), no gene assigned.
- trans-2-Hydroxycinnamate [extracellular space] <-> trans-2-Hydroxycinnamate [cytosol]. Transport of-C01772 ([c] to[e]), no gene assigned.
- trans-2-Hydroxycinnamate [periplasm] <-> trans-2-Hydroxycinnamate [cytosol]. Transport of-C01772 ([c] to[p]), no gene assigned.
- Actinomycin [extracellular space] <-> Actinomycin [cytosol]. Transport of-C01775 ([c] to[e]), no gene assigned.
- Actinomycin [periplasm] <-> Actinomycin [cytosol]. Transport of-C01775 ([c] to[p]), no gene assigned.
- Acylcholine [extracellular space] <-> Acylcholine [cytosol]. Transport of-C01777 ([c] to[e]), no gene assigned.
- Acylcholine [periplasm] <-> Acylcholine [cytosol]. Transport of-C01777 ([c] to[p]), no gene assigned.
- Albendazole [extracellular space] <-> Albendazole [cytosol]. Transport of-C01779 ([c] to[e]), no gene assigned.
- Albendazole [periplasm] <-> Albendazole [cytosol]. Transport of-C01779 ([c] to[p]), no gene assigned.
- Catechol [extracellular space] <-> Catechol [cytosol]. Transport of-C01785 ([c] to[e]), no gene assigned.
- Catechol [periplasm] <-> Catechol [cytosol]. Transport of-C01785 ([c] to[p]), no gene assigned.
- CDP-abequose [extracellular space] <-> CDP-abequose [cytosol]. Transport of-C01788 ([c] to[e]), no gene assigned.
- CDP-abequose [periplasm] <-> CDP-abequose [cytosol]. Transport of-C01788 ([c] to[p]), no gene assigned.
- Campesterol [extracellular space] <-> Campesterol [cytosol]. Transport of-C01789 ([c] to[e]), no gene assigned.
- Campesterol [periplasm] <-> Campesterol [cytosol]. Transport of-C01789 ([c] to[p]), no gene assigned.
- Kepone [extracellular space] <-> Kepone [cytosol]. Transport of-C01792 ([c] to[e]), no gene assigned.
- Kepone [periplasm] <-> Kepone [cytosol]. Transport of-C01792 ([c] to[p]), no gene assigned.
- Choloyl-CoA [extracellular space] <-> Choloyl-CoA [cytosol]. Transport of-C01794 ([c] to[e]), no gene assigned.
- Choloyl-CoA [periplasm] <-> Choloyl-CoA [cytosol]. Transport of-C01794 ([c] to[p]), no gene assigned.
- Columbamine [extracellular space] <-> Columbamine [cytosol]. Transport of-C01795 ([c] to[e]), no gene assigned.
- Columbamine [periplasm] <-> Columbamine [cytosol]. Transport of-C01795 ([c] to[p]), no gene assigned.
- D-Glucoside [extracellular space] <-> D-Glucoside [cytosol]. Transport of-C01798 ([c] to[e]), no gene assigned.
- D-Glucoside [periplasm] <-> D-Glucoside [cytosol]. Transport of-C01798 ([c] to[p]), no gene assigned.
- Discadenine [extracellular space] <-> Discadenine [cytosol]. Transport of-C01804 ([c] to[e]), no gene assigned.
- Discadenine [periplasm] <-> Discadenine [cytosol]. Transport of-C01804 ([c] to[p]), no gene assigned.
- D-Mucic acid [extracellular space] <-> D-Mucic acid [cytosol]. Transport of-C01807 ([c] to[e]), no gene assigned.
- D-Mucic acid [periplasm] <-> D-Mucic acid [cytosol]. Transport of-C01807 ([c] to[p]), no gene assigned.
- Glucomannan [extracellular space] <-> Glucomannan [cytosol]. Transport of-C01810 ([c] to[e]), no gene assigned.
- Glucomannan [periplasm] <-> Glucomannan [cytosol]. Transport of-C01810 ([c] to[p]), no gene assigned.
- Haloacetate [extracellular space] <-> Haloacetate [cytosol]. Transport of-C01812 ([c] to[e]), no gene assigned.
- Haloacetate [periplasm] <-> Haloacetate [cytosol]. Transport of-C01812 ([c] to[p]), no gene assigned.
- Heptadecane [extracellular space] <-> Heptadecane [cytosol]. Transport of-C01816 ([c] to[e]), no gene assigned.
- Heptadecane [periplasm] <-> Heptadecane [cytosol]. Transport of-C01816 ([c] to[p]), no gene assigned.
- Homocystine [extracellular space] <-> Homocystine [cytosol]. Transport of-C01817 ([c] to[e]), no gene assigned.
- Homocystine [periplasm] <-> Homocystine [cytosol]. Transport of-C01817 ([c] to[p]), no gene assigned.
- Hyponitrite [extracellular space] <-> Hyponitrite [cytosol]. Transport of-C01818 ([c] to[e]), no gene assigned.
- Hyponitrite [periplasm] <-> Hyponitrite [cytosol]. Transport of-C01818 ([c] to[p]), no gene assigned.
- Isoorientin [extracellular space] <-> Isoorientin [cytosol]. Transport of-C01821 ([c] to[e]), no gene assigned.
- Isoorientin [periplasm] <-> Isoorientin [cytosol]. Transport of-C01821 ([c] to[p]), no gene assigned.
- Kanamycin A [extracellular space] <-> Kanamycin A [cytosol]. Transport of-C01822 ([c] to[e]), no gene assigned.
- Kanamycin A [periplasm] <-> Kanamycin A [cytosol]. Transport of-C01822 ([c] to[p]), no gene assigned.
- L-Galactose [extracellular space] <-> L-Galactose [cytosol]. Transport of-C01825 ([c] to[e]), no gene assigned.
- L-Galactose [periplasm] <-> L-Galactose [cytosol]. Transport of-C01825 ([c] to[p]), no gene assigned.
- L-Norvaline [extracellular space] <-> L-Norvaline [cytosol]. Transport of-C01826 ([c] to[e]), no gene assigned.
- L-Norvaline [periplasm] <-> L-Norvaline [cytosol]. Transport of-C01826 ([c] to[p]), no gene assigned.
- Nitroethane [extracellular space] <-> Nitroethane [cytosol]. Transport of-C01837 ([c] to[e]), no gene assigned.
- Nitroethane [periplasm] <-> Nitroethane [cytosol]. Transport of-C01837 ([c] to[p]), no gene assigned.
- Octadecanal [extracellular space] <-> Octadecanal [cytosol]. Transport of-C01838 ([c] to[e]), no gene assigned.
- Octadecanal [periplasm] <-> Octadecanal [cytosol]. Transport of-C01838 ([c] to[p]), no gene assigned.
- Orsellinate [extracellular space] <-> Orsellinate [cytosol]. Transport of-C01839 ([c] to[e]), no gene assigned.
- Orsellinate [periplasm] <-> Orsellinate [cytosol]. Transport of-C01839 ([c] to[p]), no gene assigned.
- Pentalenene [extracellular space] <-> Pentalenene [cytosol]. Transport of-C01841 ([c] to[e]), no gene assigned.
- Pentalenene [periplasm] <-> Pentalenene [cytosol]. Transport of-C01841 ([c] to[p]), no gene assigned.
- Valeramide [extracellular space] <-> Valeramide [cytosol]. Transport of-C01842 ([c] to[e]), no gene assigned.
- Valeramide [periplasm] <-> Valeramide [cytosol]. Transport of-C01842 ([c] to[p]), no gene assigned.
- 2-Propanol [extracellular space] <-> 2-Propanol [cytosol]. Transport of-C01845 ([c] to[e]), no gene assigned.
- 2-Propanol [periplasm] <-> 2-Propanol [cytosol]. Transport of-C01845 ([c] to[p]), no gene assigned.
- Rifamycin B [extracellular space] <-> Rifamycin B [cytosol]. Transport of-C01848 ([c] to[e]), no gene assigned.
- Rifamycin B [periplasm] <-> Rifamycin B [cytosol]. Transport of-C01848 ([c] to[p]), no gene assigned.
- Rifamycin O [extracellular space] <-> Rifamycin O [cytosol]. Transport of-C01849 ([c] to[e]), no gene assigned.
- Rifamycin O [periplasm] <-> Rifamycin O [cytosol]. Transport of-C01849 ([c] to[p]), no gene assigned.
- Rosmarinate [extracellular space] <-> Rosmarinate [cytosol]. Transport of-C01850 ([c] to[e]), no gene assigned.
- Rosmarinate [periplasm] <-> Rosmarinate [cytosol]. Transport of-C01850 ([c] to[p]), no gene assigned.
- Scopolamine [extracellular space] <-> Scopolamine [cytosol]. Transport of-C01851 ([c] to[e]), no gene assigned.
- Scopolamine [periplasm] <-> Scopolamine [cytosol]. Transport of-C01851 ([c] to[p]), no gene assigned.
- Secologanin [extracellular space] <-> Secologanin [cytosol]. Transport of-C01852 ([c] to[e]), no gene assigned.
- Secologanin [periplasm] <-> Secologanin [cytosol]. Transport of-C01852 ([c] to[p]), no gene assigned.
- Stipitatate [extracellular space] <-> Stipitatate [cytosol]. Transport of-C01853 ([c] to[e]), no gene assigned.
- Stipitatate [periplasm] <-> Stipitatate [cytosol]. Transport of-C01853 ([c] to[p]), no gene assigned.
- Taxiphyllin [extracellular space] <-> Taxiphyllin [cytosol]. Transport of-C01855 ([c] to[e]), no gene assigned.
- Taxiphyllin [periplasm] <-> Taxiphyllin [cytosol]. Transport of-C01855 ([c] to[p]), no gene assigned.
- Thioacetate [extracellular space] <-> Thioacetate [cytosol]. Transport of-C01857 ([c] to[e]), no gene assigned.
- Thioacetate [periplasm] <-> Thioacetate [cytosol]. Transport of-C01857 ([c] to[p]), no gene assigned.
- Trichodiene [extracellular space] <-> Trichodiene [cytosol]. Transport of-C01860 ([c] to[e]), no gene assigned.
- Trichodiene [periplasm] <-> Trichodiene [cytosol]. Transport of-C01860 ([c] to[p]), no gene assigned.
- Trithionate [extracellular space] <-> Trithionate [cytosol]. Transport of-C01861 ([c] to[e]), no gene assigned.
- Trithionate [periplasm] <-> Trithionate [cytosol]. Transport of-C01861 ([c] to[p]), no gene assigned.
- Xanthoaphin [extracellular space] <-> Xanthoaphin [cytosol]. Transport of-C01863 ([c] to[e]), no gene assigned.
- Xanthoaphin [periplasm] <-> Xanthoaphin [cytosol]. Transport of-C01863 ([c] to[p]), no gene assigned.
- Methoxsalen [extracellular space] <-> Methoxsalen [cytosol]. Transport of-C01864 ([c] to[e]), no gene assigned.
- Methoxsalen [periplasm] <-> Methoxsalen [cytosol]. Transport of-C01864 ([c] to[p]), no gene assigned.
- beta-Lactam [extracellular space] <-> beta-Lactam [cytosol]. Transport of-C01866 ([c] to[e]), no gene assigned.
- beta-Lactam [periplasm] <-> beta-Lactam [cytosol]. Transport of-C01866 ([c] to[p]), no gene assigned.
- tau-Protein [extracellular space] <-> tau-Protein [cytosol]. Transport of-C01867 ([c] to[e]), no gene assigned.
- tau-Protein [periplasm] <-> tau-Protein [cytosol]. Transport of-C01867 ([c] to[p]), no gene assigned.
- (+)-Sabinone [extracellular space] <-> (+)-Sabinone [cytosol]. Transport of-C01868 ([c] to[e]), no gene assigned.
- (+)-Sabinone [periplasm] <-> (+)-Sabinone [cytosol]. Transport of-C01868 ([c] to[p]), no gene assigned.
- (R)-Vicianin [extracellular space] <-> (R)-Vicianin [cytosol]. Transport of-C01870 ([c] to[e]), no gene assigned.
- (R)-Vicianin [periplasm] <-> (R)-Vicianin [cytosol]. Transport of-C01870 ([c] to[p]), no gene assigned.
- 1-Haloalkane [extracellular space] <-> 1-Haloalkane [cytosol]. Transport of-C01872 ([c] to[e]), no gene assigned.
- 1-Haloalkane [periplasm] <-> 1-Haloalkane [cytosol]. Transport of-C01872 ([c] to[p]), no gene assigned.
- 2-Iodophenol [extracellular space] <-> 2-Iodophenol [cytosol]. Transport of-C01874 ([c] to[e]), no gene assigned.
- 2-Iodophenol [periplasm] <-> 2-Iodophenol [cytosol]. Transport of-C01874 ([c] to[p]), no gene assigned.
- 2-Undecanone [extracellular space] <-> 2-Undecanone [cytosol]. Transport of-C01875 ([c] to[e]), no gene assigned.
- 2-Undecanone [periplasm] <-> 2-Undecanone [cytosol]. Transport of-C01875 ([c] to[p]), no gene assigned.
- 3-Oxosteroid [extracellular space] <-> 3-Oxosteroid [cytosol]. Transport of-C01876 ([c] to[e]), no gene assigned.
- 3-Oxosteroid [periplasm] <-> 3-Oxosteroid [cytosol]. Transport of-C01876 ([c] to[p]), no gene assigned.
- 4-Oxoproline [extracellular space] <-> 4-Oxoproline [cytosol]. Transport of-C01877 ([c] to[e]), no gene assigned.
- 4-Oxoproline [periplasm] <-> 4-Oxoproline [cytosol]. Transport of-C01877 ([c] to[p]), no gene assigned.
- 5-Oxoproline [extracellular space] <-> 5-Oxoproline [cytosol]. Transport of-C01879 ([c] to[e]), no gene assigned.
- 5-Oxoproline [periplasm] <-> 5-Oxoproline [cytosol]. Transport of-C01879 ([c] to[p]), no gene assigned.
- 2-Oxepanone [extracellular space] <-> 2-Oxepanone [cytosol]. Transport of-C01880 ([c] to[e]), no gene assigned.
- 2-Oxepanone [periplasm] <-> 2-Oxepanone [cytosol]. Transport of-C01880 ([c] to[p]), no gene assigned.
- 7-Oxosteroid [extracellular space] <-> 7-Oxosteroid [cytosol]. Transport of-C01881 ([c] to[e]), no gene assigned.
- 7-Oxosteroid [periplasm] <-> 7-Oxosteroid [cytosol]. Transport of-C01881 ([c] to[p]), no gene assigned.
- Acetic ester [extracellular space] <-> Acetic ester [cytosol]. Transport of-C01883 ([c] to[e]), no gene assigned.
- Acetic ester [periplasm] <-> Acetic ester [cytosol]. Transport of-C01883 ([c] to[p]), no gene assigned.
- Acyldolichol [extracellular space] <-> Acyldolichol [cytosol]. Transport of-C01884 ([c] to[e]), no gene assigned.
- Acyldolichol [periplasm] <-> Acyldolichol [cytosol]. Transport of-C01884 ([c] to[p]), no gene assigned.
- Glyceride [extracellular space] <-> Glyceride [cytosol]. Transport of-C01885 ([c] to[e]), no gene assigned.
- Glyceride [periplasm] <-> Glyceride [cytosol]. Transport of-C01885 ([c] to[p]), no gene assigned.
- Aralkylamine [extracellular space] <-> Aralkylamine [cytosol]. Transport of-C01890 ([c] to[e]), no gene assigned.
- Aralkylamine [periplasm] <-> Aralkylamine [cytosol]. Transport of-C01890 ([c] to[p]), no gene assigned.
- Asparagusate [extracellular space] <-> Asparagusate [cytosol]. Transport of-C01892 ([c] to[e]), no gene assigned.
- Asparagusate [periplasm] <-> Asparagusate [cytosol]. Transport of-C01892 ([c] to[p]), no gene assigned.
- Biotin amide [extracellular space] <-> Biotin amide [cytosol]. Transport of-C01893 ([c] to[e]), no gene assigned.
- Biotin amide [periplasm] <-> Biotin amide [cytosol]. Transport of-C01893 ([c] to[p]), no gene assigned.
- Biotinyl-CoA [extracellular space] <-> Biotinyl-CoA [cytosol]. Transport of-C01894 ([c] to[e]), no gene assigned.
- Biotinyl-CoA [periplasm] <-> Biotinyl-CoA [cytosol]. Transport of-C01894 ([c] to[p]), no gene assigned.
- Camptothecin [extracellular space] <-> Camptothecin [cytosol]. Transport of-C01897 ([c] to[e]), no gene assigned.
- Camptothecin [periplasm] <-> Camptothecin [cytosol]. Transport of-C01897 ([c] to[p]), no gene assigned.
- Cucurbitacin [extracellular space] <-> Cucurbitacin [cytosol]. Transport of-C01901 ([c] to[e]), no gene assigned.
- Cucurbitacin [periplasm] <-> Cucurbitacin [cytosol]. Transport of-C01901 ([c] to[p]), no gene assigned.
- Cycloartenol [extracellular space] <-> Cycloartenol [cytosol]. Transport of-C01902 ([c] to[e]), no gene assigned.
- Cycloartenol [periplasm] <-> Cycloartenol [cytosol]. Transport of-C01902 ([c] to[p]), no gene assigned.
- D-Lyxitol [extracellular space] <-> D-Lyxitol [cytosol]. Transport of-C01904 ([c] to[e]), no gene assigned.
- D-Lyxitol [periplasm] <-> D-Lyxitol [cytosol]. Transport of-C01904 ([c] to[p]), no gene assigned.
- D-Hamamelose [extracellular space] <-> D-Hamamelose [cytosol]. Transport of-C01906 ([c] to[e]), no gene assigned.
- D-Hamamelose [periplasm] <-> D-Hamamelose [cytosol]. Transport of-C01906 ([c] to[p]), no gene assigned.
- Daunomycin [extracellular space] <-> Daunomycin [cytosol]. Transport of-C01907 ([c] to[e]), no gene assigned.
- Daunomycin [periplasm] <-> Daunomycin [cytosol]. Transport of-C01907 ([c] to[p]), no gene assigned.
- Dinucleotide [extracellular space] <-> Dinucleotide [cytosol]. Transport of-C01910 ([c] to[e]), no gene assigned.
- Dinucleotide [periplasm] <-> Dinucleotide [cytosol]. Transport of-C01910 ([c] to[p]), no gene assigned.
- Abomacetin [extracellular space] <-> Abomacetin [cytosol]. Transport of-C01912 ([c] to[e]), no gene assigned.
- Abomacetin [periplasm] <-> Abomacetin [cytosol]. Transport of-C01912 ([c] to[p]), no gene assigned.
- Gentamicin A [extracellular space] <-> Gentamicin A [cytosol]. Transport of-C01917 ([c] to[e]), no gene assigned.
- Gentamicin A [periplasm] <-> Gentamicin A [cytosol]. Transport of-C01917 ([c] to[p]), no gene assigned.
- Gentamicin C [extracellular space] <-> Gentamicin C [cytosol]. Transport of-C01918 ([c] to[e]), no gene assigned.
- Gentamicin C [periplasm] <-> Gentamicin C [cytosol]. Transport of-C01918 ([c] to[p]), no gene assigned.
- Geranoyl-CoA [extracellular space] <-> Geranoyl-CoA [cytosol]. Transport of-C01920 ([c] to[e]), no gene assigned.
- Geranoyl-CoA [periplasm] <-> Geranoyl-CoA [cytosol]. Transport of-C01920 ([c] to[p]), no gene assigned.
- Glycocholate [extracellular space] <-> Glycocholate [cytosol]. Transport of-C01921 ([c] to[e]), no gene assigned.
- Glycocholate [periplasm] <-> Glycocholate [cytosol]. Transport of-C01921 ([c] to[p]), no gene assigned.
- Heteroglycan [extracellular space] <-> Heteroglycan [cytosol]. Transport of-C01923 ([c] to[e]), no gene assigned.
- Heteroglycan [periplasm] <-> Heteroglycan [cytosol]. Transport of-C01923 ([c] to[p]), no gene assigned.
- Hygromycin B [extracellular space] <-> Hygromycin B [cytosol]. Transport of-C01925 ([c] to[e]), no gene assigned.
- Hygromycin B [periplasm] <-> Hygromycin B [cytosol]. Transport of-C01925 ([c] to[p]), no gene assigned.
- L-Histidinal [extracellular space] <-> L-Histidinal [cytosol]. Transport of-C01929 ([c] to[e]), no gene assigned.
- L-Histidinal [periplasm] <-> L-Histidinal [cytosol]. Transport of-C01929 ([c] to[p]), no gene assigned.